One subsystem of EMBL GEMs Pseudomonas massiliensis CB1, a genome-scale metabolic model of Pseudomonas massiliensis CB1: 4 reactions and 6 genes.
The model file names no subsystems; reactions are grouped by the subsystem or pathway that their identifiers have in BiGG, VMH, KEGG or MetaCyc, so a group may be only a fragment of its pathway.

1. Glutamine synthetase, EC 6.3.1.2
   ATP + L-Glutamate + Ammonium -> ADP + L-Glutamine + H+ + Phosphate  (cytosol)
   Genes: WP_040259484.1 or WP_040260132.1

2. Glutamate synthase (NADPH), EC 1.4.1.13
   2-Oxoglutarate + L-Glutamine + H+ + NADPH -> 2 L-Glutamate + NADP+  (cytosol)
   Genes: WP_040260061.1 and WP_040260062.1

3. Glutamate Decarboxylase, EC 4.1.1.15
   L-Glutamate + H+ -> 4-Aminobutanoate + CO2  (cytosol)
   Genes: WP_040259939.1

4. Glutamate dehydrogenase  NAD, EC 1.4.1.4
   L-Glutamate + H2O + NAD+ -> 2-Oxoglutarate + H+ + NADH + Ammonium  (cytosol)
   Genes: WP_040260663.1

Genes: WP_040259484.1, WP_040260132.1, WP_040259939.1, WP_040260663.1, WP_040260061.1, WP_040260062.1

Subsystem: Glutamate metabolism